1307.4627 (emmamglass/PATHGENN): Riboflavin metabolism
Organism: Streptococcus suis
6 reactions and 12 genes.
The model file names no subsystems; reactions are grouped by the subsystem or pathway that their identifiers have in BiGG, VMH, KEGG or MetaCyc, so a group may be only a fragment of its pathway.
Identifiers like vpn:A21D_00197 are KEGG genes, often of other species, which seem to stand in for this genome's matching genes.

- 5-Amino-6--5-phosphoribitylaminouracil + H2O → 4--1-D-Ribitylamino-5-aminouracil + Phosphate in the cytosol. 5-amino-6-(5-phosphoribitylamino)uracil phosphatase (EC 3.1.3.-, 3.1.3.104), encoded by vpn:A21D_00197 or erm:EYR00_04730 or sst:SSUST3_1618 or bson:S101395_04515 or pul:NT08PM_2037 or vil:CFK37_10160 or bco:Bcell_4192 or nmk:CHR53_11150 or spat:A0O21_04235.
- 2,5-Diamino-6-(5'-phosphoribosylamino)-4-pyrimidineone + H2O + H+ → 5-Amino-6--5-phosphoribosylaminouracil + NH3 in the cytosol. 2,5-Diamino-6-hydroxy-4-(5-phosphoribosylamino)-pyrimidine 2-aminohydrolase (EC 3.5.4.26), encoded by arm:ART_0283.
- NADP + 5-Amino-6--5-phosphoribitylaminouracil ⇌ NADPH + H+ + 5-Amino-6--5-phosphoribosylaminouracil in the cytosol. 5-Amino-6-(5-Phosphoribitylamino)Uracil:Nadp+ 1'-Oxidoreductase (EC 1.1.1.193), encoded by arm:ART_0283.
- Riboflavin + ATP ⇌ ADP + FMN in the cytosol. ATP:riboflavin 5'-phosphotransferase (EC 2.7.1.26), encoded by sbr:SY1_23010 or ssut:TL13_0843.
- ATP + FMN → FAD + PPi in the cytosol. ATP:FMN adenylyltransferase (EC 2.7.7.2), encoded by sbr:SY1_23010 or ssut:TL13_0843.
- H2O + FMN → Phosphate + H+ + Riboflavin in the cytosol. Fmn Hydrolase (EC 3.1.3.-, 3.1.3.102, 3.1.3.2), encoded by erm:EYR00_04730 or pul:NT08PM_2037 or spat:A0O21_04235.